# Metabolic pathways - Enterobacter hormaechei subsp. hormaechei (part 3 of 10)
KEGG pathway eclz01100
Organism: Enterobacter hormaechei subsp. hormaechei (Prokaryotes > Bacteria > Enterobacteria > Enterobacter)
Derived from the reference map by orthology, which does not show that the pathway is active here.

Pimeloyl-ACP biosynthesis, BioC-BioH pathway, malonyl-ACP => pimeloyl-ACP (module M00572, complete in this genome)
Step 6: Glutaryl-[acp] methyl ester <=> 3-Ketopimeloyl-[acp] methyl ester. Glutaryl-[acp] methyl ester + Malonyl-[acyl-carrier protein] <=> 3-Ketopimeloyl-[acp] methyl ester + CO2 + Acyl-carrier protein (R10119, EC 2.3.1.179, 2.3.1.41). Catalysed by 3-oxoacyl-[acyl-carrier-protein] synthase I: LI64_14990, LI64_20465; 3-oxoacyl-[acyl-carrier-protein] synthase II: LI64_08610, LI64_20480.
Step 7: 3-Ketopimeloyl-[acp] methyl ester <=> 3-Hydroxypimeloyl-[acp] methyl ester. 3-Ketopimeloyl-[acp] methyl ester + NADPH + H+ <=> 3-Hydroxypimeloyl-[acp] methyl ester + NADP+ (R10120, EC 1.1.1.100). Catalysed by 3-oxoacyl-[acyl-carrier protein] reductase: LI64_06220, fabG, LI64_15485.
Step 8: 3-Hydroxypimeloyl-[acp] methyl ester <=> Enoylpimeloyl-[acp] methyl ester. 3-Hydroxypimeloyl-[acp] methyl ester <=> Enoylpimeloyl-[acp] methyl ester + H2O (R10121, EC 4.2.1.59). Catalysed by 3-hydroxyacyl-[acyl-carrier-protein] dehydratase: LI64_04300.
Step 9: Enoylpimeloyl-[acp] methyl ester <=> Pimeloyl-[acyl-carrier protein] methyl ester. Enoylpimeloyl-[acp] methyl ester + NADPH + H+ <=> Pimeloyl-[acyl-carrier protein] methyl ester + NADP+ (R10122, EC 1.3.1.10). Catalysed by enoyl-[acyl-carrier protein] reductase I: LI64_11950.
Step 10: Pimeloyl-[acyl-carrier protein] methyl ester <=> Pimeloyl-[acyl-carrier protein]. Pimeloyl-[acyl-carrier protein] methyl ester + H2O <=> Pimeloyl-[acyl-carrier protein] + Methanol (R09725, EC 3.1.1.85). Catalysed by pimeloyl-[acyl-carrier protein] methyl ester esterase: LI64_20110.

Riboflavin biosynthesis, plants and bacteria, GTP => riboflavin/FMN/FAD (module M00125, complete in this genome)
Step 1: GTP <=> 2,5-Diamino-6-(5-phospho-D-ribosylamino)pyrimidin-4(3H)-one. GTP + 4 H2O <=> Formate + 2,5-Diamino-6-(5-phospho-D-ribosylamino)pyrimidin-4(3H)-one + 2 Orthophosphate (R00425, EC 3.5.4.25). Catalysed by GTP cyclohydrolase II: ribA (LI64_12015).
Step 2: 2,5-Diamino-6-(5-phospho-D-ribosylamino)pyrimidin-4(3H)-one <=> 5-Amino-6-(5'-phosphoribosylamino)uracil. 2,5-Diamino-6-(5-phospho-D-ribosylamino)pyrimidin-4(3H)-one + H2O <=> 5-Amino-6-(5'-phosphoribosylamino)uracil + Ammonia (R03459, EC 3.5.4.26). Catalysed by diaminohydroxyphosphoribosylaminopyrimidine deaminase / 5-amino-6-(5-phosphoribosylamino)uracil reductase: ribD (LI64_04945).
Step 3: 5-Amino-6-(5'-phosphoribosylamino)uracil <=> 5-Amino-6-(5'-phospho-D-ribitylamino)uracil. 5-Amino-6-(5'-phospho-D-ribitylamino)uracil + NADP+ <=> 5-Amino-6-(5'-phosphoribosylamino)uracil + NADPH + H+ (R03458, EC 1.1.1.193). Catalysed by diaminohydroxyphosphoribosylaminopyrimidine deaminase / 5-amino-6-(5-phosphoribosylamino)uracil reductase: ribD.
Step 4: 5-Amino-6-(5'-phospho-D-ribitylamino)uracil <=> 5-Amino-6-(1-D-ribitylamino)uracil. 5-Amino-6-(5'-phospho-D-ribitylamino)uracil + H2O <=> 5-Amino-6-(1-D-ribitylamino)uracil + Orthophosphate (R07280, EC 3.1.3.104). Catalysed by FMN hydrolase / 5-amino-6-(5-phospho-D-ribitylamino)uracil phosphatase: LI64_07395; FMN hydrolase / 5-amino-6-(5-phospho-D-ribitylamino)uracil phosphatase: LI64_01025.
Step 5: New starting compound: D-Ribulose 5-phosphate <=> L-3,4-Dihydroxybutan-2-one 4-phosphate. D-Ribulose 5-phosphate <=> L-3,4-Dihydroxybutan-2-one 4-phosphate + Formate (R07281, EC 4.1.99.12). Catalysed by 3,4-dihydroxy 2-butanone 4-phosphate synthase: ribB (LI64_18325).
Step 6: 5-Amino-6-(1-D-ribitylamino)uracil + L-3,4-Dihydroxybutan-2-one 4-phosphate <=> 6,7-Dimethyl-8-(D-ribityl)lumazine. 5-Amino-6-(1-D-ribitylamino)uracil + L-3,4-Dihydroxybutan-2-one 4-phosphate <=> 6,7-Dimethyl-8-(D-ribityl)lumazine + 2 H2O + Orthophosphate (R04457, EC 2.5.1.78). Catalysed by 6,7-dimethyl-8-ribityllumazine synthase: ribH (LI64_04950).
Step 7: 6,7-Dimethyl-8-(D-ribityl)lumazine <=> Riboflavin. 2 6,7-Dimethyl-8-(D-ribityl)lumazine <=> Riboflavin + 5-Amino-6-(1-D-ribitylamino)uracil (R00066, EC 2.5.1.9). Catalysed by riboflavin synthase: LI64_09560.
Step 8: Riboflavin <=> FMN. ATP + Riboflavin <=> ADP + FMN (R00549, EC 2.7.1.26). Catalysed by riboflavin kinase / FMN adenylyltransferase: LI64_03445.
Step 9: FMN <=> FAD. ATP + FMN <=> Diphosphate + FAD (R00161, EC 2.7.7.2). Catalysed by riboflavin kinase / FMN adenylyltransferase: LI64_03445.

Menaquinone biosynthesis, chorismate (+ polyprenyl-PP) => menaquinol (module M00116, complete in this genome)
Step 1: Chorismate <=> Isochorismate (R01717, EC 5.4.4.2). Catalysed by isochorismate synthase: LI64_06175; menaquinone-specific isochorismate synthase: LI64_14705.
Step 2: Isochorismate <=> 2-Succinyl-5-enolpyruvyl-6-hydroxy-3-cyclohexene-1-carboxylate. Isochorismate + 2-Oxoglutarate <=> 2-Succinyl-5-enolpyruvyl-6-hydroxy-3-cyclohexene-1-carboxylate + CO2 (R08165, EC 2.2.1.9). Catalysed by 2-succinyl-5-enolpyruvyl-6-hydroxy-3-cyclohexene-1-carboxylate synthase: LI64_14700.
Step 3: 2-Succinyl-5-enolpyruvyl-6-hydroxy-3-cyclohexene-1-carboxylate <=> (1R,6R)-6-Hydroxy-2-succinylcyclohexa-2,4-diene-1-carboxylate. 2-Succinyl-5-enolpyruvyl-6-hydroxy-3-cyclohexene-1-carboxylate <=> (1R,6R)-6-Hydroxy-2-succinylcyclohexa-2,4-diene-1-carboxylate + Pyruvate (R08166, EC 4.2.99.20). Catalysed by 2-succinyl-6-hydroxy-2,4-cyclohexadiene-1-carboxylate synthase: LI64_14695.
Step 4: (1R,6R)-6-Hydroxy-2-succinylcyclohexa-2,4-diene-1-carboxylate <=> 2-Succinylbenzoate. 2-Succinylbenzoate + H2O <=> (1R,6R)-6-Hydroxy-2-succinylcyclohexa-2,4-diene-1-carboxylate (R04031, EC 4.2.1.113). Catalysed by o-succinylbenzoate synthase: LI64_14685.
Step 5: 2-Succinylbenzoate <=> 2-Succinylbenzoyl-CoA. ATP + 2-Succinylbenzoate + CoA <=> AMP + Diphosphate + 2-Succinylbenzoyl-CoA (R04030, EC 6.2.1.26). Catalysed by o-succinylbenzoate---CoA ligase: LI64_14680.
Step 6: 2-Succinylbenzoyl-CoA <=> 1,4-Dihydroxy-2-naphthoyl-CoA. 2-Succinylbenzoyl-CoA <=> 1,4-Dihydroxy-2-naphthoyl-CoA + H2O (R07263, EC 4.1.3.36). Catalysed by naphthoate synthase: LI64_14690.
Step 7: 1,4-Dihydroxy-2-naphthoyl-CoA <=> 1,4-Dihydroxy-2-naphthoate. 1,4-Dihydroxy-2-naphthoyl-CoA + H2O <=> 1,4-Dihydroxy-2-naphthoate + CoA (R07262, EC 3.1.2.28). Catalysed by 1,4-dihydroxy-2-naphthoyl-CoA hydrolase: LI64_09335.
Step 8: 1,4-Dihydroxy-2-naphthoate + all-trans-Polyprenyl diphosphate <=> Demethylmenaquinol. all-trans-Polyprenyl diphosphate + 1,4-Dihydroxy-2-naphthoate <=> Demethylmenaquinol + Diphosphate + CO2 (R10757, EC 2.5.1.74). Catalysed by 1,4-dihydroxy-2-naphthoate polyprenyltransferase: LI64_21330.
Step 9: Demethylmenaquinol <=> Menaquinol. Demethylmenaquinol + S-Adenosyl-L-methionine <=> Menaquinol + S-Adenosyl-L-homocysteine (R09736, EC 2.1.1.163). Catalysed by demethylmenaquinone methyltransferase / 2-methoxy-6-polyprenyl-1,4-benzoquinol methylase: ubiE (LI64_01150).

Ubiquinone biosynthesis, prokaryotes, chorismate (+ polyprenyl-PP) => ubiquinol (module M00117, complete in this genome)
Step 1: Chorismate <=> 4-Hydroxybenzoate. 4-Hydroxybenzoate + Pyruvate <=> Chorismate (R01302, EC 4.1.3.40). Catalysed by chorismate lyase: ubiC (LI64_01645).
Step 2: 4-Hydroxybenzoate + all-trans-Polyprenyl diphosphate <=> 4-Hydroxy-3-polyprenylbenzoate. all-trans-Polyprenyl diphosphate + 4-Hydroxybenzoate <=> 4-Hydroxy-3-polyprenylbenzoate + Diphosphate (R05000, EC 2.5.1.39). Catalysed by 4-hydroxybenzoate polyprenyltransferase: ubiA (LI64_01650).
Step 3: 4-Hydroxy-3-polyprenylbenzoate <=> 2-Polyprenylphenol. 2-Polyprenylphenol + CO2 <=> 4-Hydroxy-3-polyprenylbenzoate (R04985, EC 4.1.1.98). Catalysed by 4-hydroxy-3-polyprenylbenzoate decarboxylase: LI64_01190; flavin prenyltransferase: LI64_14930, LI64_16695.
Step 4: 2-Polyprenylphenol <=> 2-Polyprenyl-6-hydroxyphenol. 2-Polyprenylphenol + NADPH + H+ + Oxygen <=> 2-Polyprenyl-6-hydroxyphenol + NADP+ + H2O (R08768, EC 1.14.13.240). Catalysed by 2-polyprenylphenol 6-hydroxylase: LI64_17440.
Step 5: 2-Polyprenyl-6-hydroxyphenol <=> 2-Polyprenyl-6-methoxyphenol. 2-Polyprenyl-6-hydroxyphenol + S-Adenosyl-L-methionine <=> 2-Polyprenyl-6-methoxyphenol + S-Adenosyl-L-homocysteine (R08769, EC 2.1.1.222). Catalysed by 2-polyprenyl-6-hydroxyphenyl methylase / 3-demethylubiquinone-9 3-methyltransferase: LI64_14600.
Step 6: 2-Polyprenyl-6-methoxyphenol <=> 2-Methoxy-6-all-trans-polyprenyl-1,4-benzoquinol. 2-Polyprenyl-6-methoxyphenol + Oxygen <=> 2-Methoxy-6-all-trans-polyprenyl-1,4-benzoquinol + H2O (R12658, EC 1.14.13.-). Catalysed by 2-octaprenyl-6-methoxyphenol hydroxylase: LI64_17445.
Step 7: 2-Methoxy-6-all-trans-polyprenyl-1,4-benzoquinol <=> 5-Methoxy-2-methyl-3-(all-trans-polyprenyl)benzene-1,4-diol. S-Adenosyl-L-methionine + 2-Methoxy-6-all-trans-polyprenyl-1,4-benzoquinol <=> S-Adenosyl-L-homocysteine + 5-Methoxy-2-methyl-3-(all-trans-polyprenyl)benzene-1,4-diol (R09737, EC 2.1.1.201). Catalysed by demethylmenaquinone methyltransferase / 2-methoxy-6-polyprenyl-1,4-benzoquinol methylase: ubiE.
Step 8: 5-Methoxy-2-methyl-3-(all-trans-polyprenyl)benzene-1,4-diol <=> 3-Demethylubiquinol. 5-Methoxy-2-methyl-3-(all-trans-polyprenyl)benzene-1,4-diol + Reduced acceptor + Oxygen <=> 3-Demethylubiquinol + Acceptor + H2O (R12067, EC 1.14.99.60). Catalysed by 3-demethoxyubiquinol 3-hydroxylase: ubiF (LI64_06525).
Step 9: 3-Demethylubiquinol <=> Ubiquinol. S-Adenosyl-L-methionine + 3-Demethylubiquinol <=> S-Adenosyl-L-homocysteine + Ubiquinol (R12657, EC 2.1.1.64). Catalysed by 2-polyprenyl-6-hydroxyphenyl methylase / 3-demethylubiquinone-9 3-methyltransferase: LI64_14600.

C5 isoprenoid biosynthesis, non-mevalonate pathway (module M00096, complete in this genome)
Step 1: D-Glyceraldehyde 3-phosphate + Pyruvate <=> 1-Deoxy-D-xylulose 5-phosphate. Pyruvate + D-Glyceraldehyde 3-phosphate <=> 1-Deoxy-D-xylulose 5-phosphate + CO2 (R05636, EC 2.2.1.7). Catalysed by 1-deoxy-D-xylulose-5-phosphate synthase: LI64_04970.
Step 2: 1-Deoxy-D-xylulose 5-phosphate <=> 2-C-Methyl-D-erythritol 4-phosphate. 2-C-Methyl-D-erythritol 4-phosphate + NADP+ <=> 1-Deoxy-D-xylulose 5-phosphate + NADPH + H+ (R05688, EC 1.1.1.267). Catalysed by 1-deoxy-D-xylulose-5-phosphate reductoisomerase: LI64_04265.
Step 3: 2-C-Methyl-D-erythritol 4-phosphate <=> 4-(Cytidine 5'-diphospho)-2-C-methyl-D-erythritol. 2-C-Methyl-D-erythritol 4-phosphate + CTP <=> 4-(Cytidine 5'-diphospho)-2-C-methyl-D-erythritol + Diphosphate (R05633, EC 2.7.7.60). Catalysed by 2-C-methyl-D-erythritol 4-phosphate cytidylyltransferase: LI64_16750.
Step 4: 4-(Cytidine 5'-diphospho)-2-C-methyl-D-erythritol <=> 2-Phospho-4-(cytidine 5'-diphospho)-2-C-methyl-D-erythritol. 4-(Cytidine 5'-diphospho)-2-C-methyl-D-erythritol + ATP <=> 2-Phospho-4-(cytidine 5'-diphospho)-2-C-methyl-D-erythritol + ADP (R05634, EC 2.7.1.148). Catalysed by 4-diphosphocytidyl-2-C-methyl-D-erythritol kinase: LI64_12405.
Step 5: 2-Phospho-4-(cytidine 5'-diphospho)-2-C-methyl-D-erythritol <=> 2-C-Methyl-D-erythritol 2,4-cyclodiphosphate. 2-Phospho-4-(cytidine 5'-diphospho)-2-C-methyl-D-erythritol <=> 2-C-Methyl-D-erythritol 2,4-cyclodiphosphate + CMP (R05637, EC 4.6.1.12). Catalysed by 2-C-methyl-D-erythritol 2,4-cyclodiphosphate synthase: ispF (LI64_16745).
Step 6: 2-C-Methyl-D-erythritol 2,4-cyclodiphosphate <=> 1-Hydroxy-2-methyl-2-butenyl 4-diphosphate. 2-C-Methyl-D-erythritol 2,4-cyclodiphosphate + 2 Reduced ferredoxin <=> 1-Hydroxy-2-methyl-2-butenyl 4-diphosphate + H2O + 2 Oxidized ferredoxin (R08689, EC 1.17.7.1). Catalysed by (E)-4-hydroxy-3-methylbut-2-enyl-diphosphate synthase: LI64_15650. Alternatively: 1-Hydroxy-2-methyl-2-butenyl 4-diphosphate + H2O + Oxidized flavodoxin <=> 2-C-Methyl-D-erythritol 2,4-cyclodiphosphate + Reduced flavodoxin (R10859, EC 1.17.7.3). Catalysed by (E)-4-hydroxy-3-methylbut-2-enyl-diphosphate synthase: LI64_15650.
Step 7: 1-Hydroxy-2-methyl-2-butenyl 4-diphosphate <=> Isopentenyl diphosphate. 1-Hydroxy-2-methyl-2-butenyl 4-diphosphate + 2 Reduced ferredoxin + 2 H+ <=> Isopentenyl diphosphate + 2 Oxidized ferredoxin + H2O (R05884, EC 1.17.7.4). Catalysed by 4-hydroxy-3-methylbut-2-en-1-yl diphosphate reductase: ispH (LI64_03465).
Step 8: Isopentenyl diphosphate <=> Dimethylallyl diphosphate (R01123, EC 5.3.3.2). Catalysed by isopentenyl-diphosphate Delta-isomerase: LI64_17330.

Phenylacetate degradation, phenylaxetate => acetyl-CoA/succinyl-CoA (module M00878, complete in this genome)
Step 1: Phenylacetic acid <=> Phenylacetyl-CoA. ATP + Phenylacetic acid + CoA <=> AMP + Diphosphate + Phenylacetyl-CoA (R02539, EC 6.2.1.30). Catalysed by phenylacetate-CoA ligase: LI64_10440.
Step 2: Phenylacetyl-CoA <=> 2-(1,2-Epoxy-1,2-dihydrophenyl)acetyl-CoA. Phenylacetyl-CoA + Oxygen + NADPH + H+ <=> 2-(1,2-Epoxy-1,2-dihydrophenyl)acetyl-CoA + H2O + NADP+ (R09838, EC 1.14.13.149). Catalysed by ring-1,2-phenylacetyl-CoA epoxidase subunit PaaA: paaA (LI64_10390); ring-1,2-phenylacetyl-CoA epoxidase subunit PaaB: paaB (LI64_10395); ring-1,2-phenylacetyl-CoA epoxidase subunit PaaC: LI64_10400; ring-1,2-phenylacetyl-CoA epoxidase subunit PaaD: LI64_10405; ring-1,2-phenylacetyl-CoA epoxidase subunit PaaE: LI64_10410.
Step 3: 2-(1,2-Epoxy-1,2-dihydrophenyl)acetyl-CoA <=> 2-Oxepin-2(3H)-ylideneacetyl-CoA (R09837, EC 5.3.3.18). Catalysed by 2-(1,2-epoxy-1,2-dihydrophenyl)acetyl-CoA isomerase: LI64_10420.
Step 4: 2-Oxepin-2(3H)-ylideneacetyl-CoA <=> 3-Oxo-5,6-dehydrosuberyl-CoA semialdehyde. 2-Oxepin-2(3H)-ylideneacetyl-CoA + H2O <=> 3-Oxo-5,6-dehydrosuberyl-CoA semialdehyde (R09836, EC 3.3.2.12). Catalysed by oxepin-CoA hydrolase / 3-oxo-5,6-dehydrosuberyl-CoA semialdehyde dehydrogenase: LI64_10385.
Step 5: 3-Oxo-5,6-dehydrosuberyl-CoA semialdehyde <=> 3-Oxo-5,6-dehydrosuberyl-CoA. 3-Oxo-5,6-dehydrosuberyl-CoA semialdehyde + NADP+ + H2O <=> 3-Oxo-5,6-dehydrosuberyl-CoA + NADPH + H+ (R09820, EC 1.2.1.91). Catalysed by oxepin-CoA hydrolase / 3-oxo-5,6-dehydrosuberyl-CoA semialdehyde dehydrogenase: LI64_10385.
Step 6: 3-Oxo-5,6-dehydrosuberyl-CoA <=> 5-Carboxy-2-pentenoyl-CoA. 3-Oxo-5,6-dehydrosuberyl-CoA + CoA <=> 5-Carboxy-2-pentenoyl-CoA + Acetyl-CoA (R09839, EC 2.3.1.223). Catalysed by 3-oxo-5,6-didehydrosuberyl-CoA/3-oxoadipyl-CoA thiolase: LI64_10435; 2-(1,2-epoxy-1,2-dihydrophenyl)acetyl-CoA isomerase: LI64_10420.
Step 7: 5-Carboxy-2-pentenoyl-CoA <=> (3S)-3-Hydroxyadipyl-CoA. 5-Carboxy-2-pentenoyl-CoA + H2O <=> (3S)-3-Hydroxyadipyl-CoA (R06942, EC 4.2.1.17). Catalysed by enoyl-CoA hydratase: LI64_10415; 3-hydroxyacyl-CoA dehydrogenase / enoyl-CoA hydratase / 3-hydroxybutyryl-CoA epimerase: fadJ; 3-hydroxyacyl-CoA dehydrogenase / enoyl-CoA hydratase / 3-hydroxybutyryl-CoA epimerase / enoyl-CoA isomerase: fadB.
Step 8: (3S)-3-Hydroxyadipyl-CoA <=> 3-Oxoadipyl-CoA. (3S)-3-Hydroxyadipyl-CoA + NAD+ <=> 3-Oxoadipyl-CoA + NADH + H+ (R06941, EC 1.1.1.157, 1.1.1.35). Catalysed by 3-hydroxybutyryl-CoA dehydrogenase: LI64_10425; 3-hydroxyacyl-CoA dehydrogenase / enoyl-CoA hydratase / 3-hydroxybutyryl-CoA epimerase: fadJ; 3-hydroxyacyl-CoA dehydrogenase / enoyl-CoA hydratase / 3-hydroxybutyryl-CoA epimerase / enoyl-CoA isomerase: fadB.
Step 9: 3-Oxoadipyl-CoA <=> Succinyl-CoA. Succinyl-CoA + Acetyl-CoA <=> CoA + 3-Oxoadipyl-CoA (R00829, EC 2.3.1.16, 2.3.1.174). Catalysed by acetyl-CoA acyltransferase: fadI, fadA; 3-oxo-5,6-didehydrosuberyl-CoA/3-oxoadipyl-CoA thiolase: LI64_10435.

Thiamine biosynthesis, prokaryotes, AIR (+ DXP/tyrosine) => TMP/TPP (module M00127, complete in this genome)
Step 1: Sulfur-carrier protein <=> Adenylyl-[sulfur-carrier protein]. Sulfur-carrier protein + ATP <=> Adenylyl-[sulfur-carrier protein] + Diphosphate (R07459, EC 2.7.7.73). Catalysed by sulfur carrier protein ThiS adenylyltransferase: LI64_01445.
Step 2: Adenylyl-[sulfur-carrier protein] <=> Thiocarboxy-[sulfur-carrier protein]. [Enzyme]-S-sulfanylcysteine + Adenylyl-[sulfur-carrier protein] + Reduced acceptor <=> AMP + Thiocarboxy-[sulfur-carrier protein] + [Enzyme]-cysteine + Acceptor (R07461, EC 2.8.1.4). Catalysed by tRNA uracil 4-sulfurtransferase: LI64_04985.
Step 3: New starting compound: L-Tyrosine <=> Iminoglycine. L-Tyrosine + S-Adenosyl-L-methionine + Reduced acceptor <=> Iminoglycine + 4-Cresol + 5'-Deoxyadenosine + L-Methionine + Acceptor (R10246, EC 4.1.99.19). Catalysed by 2-iminoacetate synthase: thiH (LI64_01430).
Step 4: 1-Deoxy-D-xylulose 5-phosphate + Iminoglycine + Thiocarboxy-[sulfur-carrier protein] <=> 2-[(2R,5Z)-2-Carboxy-4-methylthiazol-5(2H)-ylidene]ethyl phosphate. 1-Deoxy-D-xylulose 5-phosphate + Iminoglycine + Thiocarboxy-[sulfur-carrier protein] <=> 2-[(2R,5Z)-2-Carboxy-4-methylthiazol-5(2H)-ylidene]ethyl phosphate + Sulfur-carrier protein + 2 H2O (R10247, EC 2.8.1.10). Catalysed by thiazole synthase: LI64_01435.
Step 5: 2-[(2R,5Z)-2-Carboxy-4-methylthiazol-5(2H)-ylidene]ethyl phosphate <=> 2-(2-Carboxy-4-methylthiazol-5-yl)ethyl phosphate. Reaction R09977. No gene is listed for this step.
Step 6: New starting compound: Aminoimidazole ribotide <=> 4-Amino-2-methyl-5-(phosphooxymethyl)pyrimidine. Aminoimidazole ribotide + S-Adenosyl-L-methionine <=> 4-Amino-2-methyl-5-(phosphooxymethyl)pyrimidine + 5'-Deoxyadenosine + L-Methionine + Formate + CO (R03472, EC 4.1.99.17). Catalysed by phosphomethylpyrimidine synthase: LI64_01455.
Step 7: 4-Amino-2-methyl-5-(phosphooxymethyl)pyrimidine <=> 4-Amino-5-hydroxymethyl-2-methylpyrimidine diphosphate. ATP + 4-Amino-2-methyl-5-(phosphooxymethyl)pyrimidine <=> ADP + 4-Amino-5-hydroxymethyl-2-methylpyrimidine diphosphate (R04509, EC 2.7.4.7). Catalysed by hydroxymethylpyrimidine/phosphomethylpyrimidine kinase: LI64_14110.
Step 8: 4-Amino-5-hydroxymethyl-2-methylpyrimidine diphosphate + 2-(2-Carboxy-4-methylthiazol-5-yl)ethyl phosphate <=> Thiamin monophosphate. 4-Amino-5-hydroxymethyl-2-methylpyrimidine diphosphate + 2-(2-Carboxy-4-methylthiazol-5-yl)ethyl phosphate <=> Thiamin monophosphate + Diphosphate + CO2 (R10712, EC 2.5.1.3). Catalysed by thiamine-phosphate pyrophosphorylase: LI64_01450.
Step 9: Thiamin monophosphate <=> Thiamin diphosphate. ATP + Thiamin monophosphate <=> ADP + Thiamin diphosphate (R00617, EC 2.7.4.16). Catalysed by thiamine-monophosphate kinase: LI64_04960.

Deoxyribonucleotide biosynthesis, ADP/GDP/CDP/UDP => dATP/dGTP/dCTP/dUTP (module M00053, complete in this genome)
Step 1: ADP <=> dADP. dADP + Thioredoxin disulfide + H2O <=> Thioredoxin + ADP (R02017, EC 1.17.4.1). Catalysed by ribonucleoside-diphosphate reductase alpha chain: LI64_14605, LI64_16285; ribonucleoside-diphosphate reductase beta chain: LI64_14610, LI64_16290.
Step 2: dADP <=> dATP. ATP + dADP <=> ADP + dATP (R01137, EC 2.7.4.6). Catalysed by nucleoside-diphosphate kinase: LI64_15665.
Step 3: New starting compound: GDP <=> dGDP. dGDP + Thioredoxin disulfide + H2O <=> GDP + Thioredoxin (R02019, EC 1.17.4.1). Catalysed by ribonucleoside-diphosphate reductase alpha chain: LI64_14605, LI64_16285; ribonucleoside-diphosphate reductase beta chain: LI64_14610, LI64_16290.
Step 4: dGDP <=> dGTP. ATP + dGDP <=> ADP + dGTP (R01857, EC 2.7.4.6). Catalysed by nucleoside-diphosphate kinase: LI64_15665.
Step 5: New starting compound: CDP <=> dCDP. dCDP + Thioredoxin disulfide + H2O <=> Thioredoxin + CDP (R02024, EC 1.17.4.1). Catalysed by ribonucleoside-diphosphate reductase alpha chain: LI64_14605, LI64_16285; ribonucleoside-diphosphate reductase beta chain: LI64_14610, LI64_16290.
Step 6: dCDP <=> dCTP. ATP + dCDP <=> ADP + dCTP (R02326, EC 2.7.4.6). Catalysed by nucleoside-diphosphate kinase: LI64_15665.
Step 7: New starting compound: UDP <=> dUDP. dUDP + Thioredoxin disulfide + H2O <=> Thioredoxin + UDP (R02018, EC 1.17.4.1). Catalysed by ribonucleoside-diphosphate reductase alpha chain: LI64_14605, LI64_16285; ribonucleoside-diphosphate reductase beta chain: LI64_14610, LI64_16290.
Step 8: dUDP <=> dUTP. ATP + dUDP <=> ADP + dUTP (R02331, EC 2.7.4.6). Catalysed by nucleoside-diphosphate kinase: LI64_15665.

Gluconeogenesis, oxaloacetate => fructose-6P (module M00003, complete in this genome)
Step 1: Oxaloacetate <=> Phosphoenolpyruvate. ATP + Oxaloacetate <=> ADP + Phosphoenolpyruvate + CO2 (R00341, EC 4.1.1.49). Catalysed by phosphoenolpyruvate carboxykinase (ATP): LI64_20070.
Step 2: Phosphoenolpyruvate <=> 2-Phospho-D-glycerate. Reaction R00658 (eno), as in step 9 of module M00001.
Step 3: 2-Phospho-D-glycerate <=> 3-Phospho-D-glycerate. Reaction R01518 (gpmA, LI64_00840, LI64_03325), as in step 8 of module M00001.
Step 4: 3-Phospho-D-glycerate <=> 3-Phospho-D-glyceroyl phosphate. Reaction R01512 (LI64_17505), as in step 7 of module M00001.
Step 5: 3-Phospho-D-glyceroyl phosphate <=> D-Glyceraldehyde 3-phosphate. Reaction R01061 (LI64_08920, LI64_12655), as in step 6 of module M00001.
Step 6: D-Glyceraldehyde 3-phosphate <=> Glycerone phosphate. Reaction R01015 (LI64_21375), as in step 5 of module M00001.
Step 7: Glycerone phosphate + D-Glyceraldehyde 3-phosphate <=> D-Fructose 1,6-bisphosphate. Reaction R01068 (LI64_01855, LI64_17500, LI64_14085), as in step 4 of module M00001.
Step 8: D-Fructose 1,6-bisphosphate <=> D-Fructose 6-phosphate. D-Fructose 1,6-bisphosphate + H2O <=> D-Fructose 6-phosphate + Orthophosphate (R00762, EC 3.1.3.11). Catalysed by fructose-1,6-bisphosphatase II: LI64_21355; fructose-1,6-bisphosphatase I: LI64_02520.

Siroheme biosynthesis, glutamyl-tRNA => siroheme (module M00846, complete in this genome)
Step 1: L-Glutamyl-tRNA(Glu) <=> (S)-4-Amino-5-oxopentanoate. Reaction R04109 (hemA), as in step 2 of module M00121.
Step 2: (S)-4-Amino-5-oxopentanoate <=> 5-Aminolevulinate. Reaction R02272 (LI64_04180), as in step 3 of module M00121.
Step 3: 5-Aminolevulinate <=> Porphobilinogen. Reaction R00036 (LI64_04730), as in step 4 of module M00121.
Step 4: Porphobilinogen <=> Hydroxymethylbilane. Reaction R00084 (hemC), as in step 5 of module M00121.
Step 5: Hydroxymethylbilane <=> Uroporphyrinogen III. Reaction R03165 (hemD), as in step 6 of module M00121.
Step 6: Uroporphyrinogen III <=> Precorrin 2. 2 S-Adenosyl-L-methionine + Uroporphyrinogen III <=> 2 S-Adenosyl-L-homocysteine + Precorrin 2 (R03194, EC 2.1.1.107). Catalysed by uroporphyrin-III C-methyltransferase / precorrin-2 dehydrogenase / sirohydrochlorin ferrochelatase: LI64_16780, cysG (LI64_19960); uroporphyrin-III C-methyltransferase: LI64_00980.
Step 7: Precorrin 2 <=> Sirohydrochlorin. Precorrin 2 + NAD+ <=> Sirohydrochlorin + NADH + H+ (R03947, EC 1.3.1.76). Catalysed by uroporphyrin-III C-methyltransferase / precorrin-2 dehydrogenase / sirohydrochlorin ferrochelatase: LI64_16780, cysG.
Step 8: Sirohydrochlorin <=> Siroheme. Siroheme + 2 H+ <=> Fe2+ + Sirohydrochlorin (R02864, EC 4.99.1.4). Catalysed by uroporphyrin-III C-methyltransferase / precorrin-2 dehydrogenase / sirohydrochlorin ferrochelatase: LI64_16780, cysG.

Ubiquinone biosynthesis, O2-independent, prokaryotes, chorismate (+ polyprenyl-PP) => ubiquinol (module M00989, complete in this genome)
Step 1: Chorismate <=> 4-Hydroxybenzoate. Reaction R01302 (ubiC), as in step 1 of module M00117.
Step 2: 4-Hydroxybenzoate + all-trans-Polyprenyl diphosphate <=> 4-Hydroxy-3-polyprenylbenzoate. Reaction R05000 (ubiA), as in step 2 of module M00117.
Step 3: 4-Hydroxy-3-polyprenylbenzoate <=> 2-Polyprenylphenol. Reaction R04985 (LI64_01190, LI64_14930, LI64_16695), as in step 3 of module M00117.
Step 4: 2-Polyprenylphenol <=> 2-Polyprenyl-6-hydroxyphenol. 2-Polyprenylphenol + Prephenate + Acceptor <=> 2-Polyprenyl-6-hydroxyphenol + Phenylpyruvate + CO2 + Reduced acceptor (R13439, EC 1.97.1.15). Catalysed by 2-(all-trans-polyprenyl)phenol 6-hydroxylase (prephenate) UbiU: LI64_18945; 2-(all-trans-polyprenyl)phenol 6-hydroxylase (prephenate) UbiV: LI64_18950.
Step 5: 2-Polyprenyl-6-hydroxyphenol <=> 2-Polyprenyl-6-methoxyphenol. Reaction R08769 (LI64_14600), as in step 5 of module M00117.
Step 6: 2-Polyprenyl-6-methoxyphenol <=> 2-Methoxy-6-all-trans-polyprenyl-1,4-benzoquinol. 2-Polyprenyl-6-methoxyphenol + Prephenate + Acceptor <=> 2-Methoxy-6-all-trans-polyprenyl-1,4-benzoquinol + Phenylpyruvate + CO2 + Reduced acceptor (R13440, EC 1.97.1.15). Catalysed by 2-(all-trans-polyprenyl)phenol 6-hydroxylase (prephenate) UbiU: LI64_18945; 2-(all-trans-polyprenyl)phenol 6-hydroxylase (prephenate) UbiV: LI64_18950.
Step 7: 2-Methoxy-6-all-trans-polyprenyl-1,4-benzoquinol <=> 5-Methoxy-2-methyl-3-(all-trans-polyprenyl)benzene-1,4-diol. Reaction R09737 (ubiE), as in step 7 of module M00117.
Step 8: 5-Methoxy-2-methyl-3-(all-trans-polyprenyl)benzene-1,4-diol <=> 3-Demethylubiquinol. 5-Methoxy-2-methyl-3-(all-trans-polyprenyl)benzene-1,4-diol + Prephenate + Acceptor <=> 3-Demethylubiquinol + Phenylpyruvate + CO2 + Reduced acceptor (R13441, EC 1.97.1.15). Catalysed by 2-(all-trans-polyprenyl)phenol 6-hydroxylase (prephenate) UbiU: LI64_18945; 2-(all-trans-polyprenyl)phenol 6-hydroxylase (prephenate) UbiV: LI64_18950.
Step 9: 3-Demethylubiquinol <=> Ubiquinol. Reaction R12657 (LI64_14600), as in step 9 of module M00117.

PreQ1 biosynthesis, GTP => 7-Aminomethyl-7-deazaguanine (module M00988, complete in this genome)
Step 1: GTP <=> Formamidopyrimidine nucleoside triphosphate. Reaction R00428 (folE), as in step 1 of module M00126.
Step 2: Formamidopyrimidine nucleoside triphosphate <=> 2,5-Diaminopyrimidine nucleoside triphosphate. Reaction R05046 (folE), as in step 2 of module M00126.
Step 3: 2,5-Diaminopyrimidine nucleoside triphosphate <=> 2,5-Diamino-6-(5'-triphosphoryl-3',4'-trihydroxy-2'-oxopentyl)-amino-4-oxopyrimidine. Reaction R05048 (folE), as in step 3 of module M00126.
Step 4: 2,5-Diamino-6-(5'-triphosphoryl-3',4'-trihydroxy-2'-oxopentyl)-amino-4-oxopyrimidine <=> 7,8-Dihydroneopterin 3'-triphosphate. Reaction R04639 (folE), as in step 4 of module M00126.
Step 5: 7,8-Dihydroneopterin 3'-triphosphate <=> 6-Carboxy-5,6,7,8-tetrahydropterin. 7,8-Dihydroneopterin 3'-triphosphate + H2O <=> 6-Carboxy-5,6,7,8-tetrahydropterin + Acetaldehyde + Triphosphate (R09959, EC 4.1.2.50). Catalysed by 6-pyruvoyltetrahydropterin/6-carboxytetrahydropterin synthase: LI64_16805.
Step 6: 6-Carboxy-5,6,7,8-tetrahydropterin <=> 7-Carboxy-7-carbaguanine. 6-Carboxy-5,6,7,8-tetrahydropterin <=> 7-Carboxy-7-carbaguanine + Ammonia (R10002, EC 4.3.99.3). Catalysed by 7-carboxy-7-deazaguanine synthase: LI64_16825.
Step 7: 7-Carboxy-7-carbaguanine <=> 7-Cyano-7-carbaguanine. 2 ATP + Ammonia + 7-Carboxy-7-carbaguanine <=> 2 AMP + 2 Diphosphate + 7-Cyano-7-carbaguanine (R09978, EC 6.3.4.20). Catalysed by 7-cyano-7-deazaguanine synthase: LI64_05155.
Step 8: 7-Cyano-7-carbaguanine <=> 7-Aminomethyl-7-carbaguanine. 7-Aminomethyl-7-carbaguanine + 2 NADP+ <=> 7-Cyano-7-carbaguanine + 2 NADPH + 2 H+ (R07605, EC 1.7.1.13). Catalysed by 7-cyano-7-deazaguanine reductase: queF (LI64_16915).

Shikimate pathway, phosphoenolpyruvate + erythrose-4P => chorismate (module M00022, complete in this genome)
Step 1: Phosphoenolpyruvate + D-Erythrose 4-phosphate <=> 2-Dehydro-3-deoxy-D-arabino-heptonate 7-phosphate. Phosphoenolpyruvate + D-Erythrose 4-phosphate + H2O <=> 2-Dehydro-3-deoxy-D-arabino-heptonate 7-phosphate + Orthophosphate (R01826, EC 2.5.1.54). Catalysed by 3-deoxy-7-phosphoheptulonate synthase: LI64_06890, LI64_09300, LI64_16060.
Step 2: 2-Dehydro-3-deoxy-D-arabino-heptonate 7-phosphate <=> 3-Dehydroquinate. 2-Dehydro-3-deoxy-D-arabino-heptonate 7-phosphate <=> 3-Dehydroquinate + Orthophosphate (R03083, EC 4.2.3.4). Catalysed by 3-dehydroquinate synthase: aroB (LI64_19995).
Step 3: 3-Dehydroquinate <=> 3-Dehydroshikimate. 3-Dehydroquinate <=> 3-Dehydroshikimate + H2O (R03084, EC 4.2.1.10). Catalysed by 3-dehydroquinate dehydratase II: LI64_19430.
Step 4: 3-Dehydroshikimate <=> Shikimate. Shikimate + NADP+ <=> 3-Dehydroshikimate + NADPH + H+ (R02413, EC 1.1.1.25). Catalysed by shikimate dehydrogenase: LI64_19545.
Step 5: Shikimate <=> Shikimate 3-phosphate. ATP + Shikimate <=> ADP + Shikimate 3-phosphate (R02412, EC 2.7.1.71). Catalysed by shikimate kinase: LI64_04810, aroK (LI64_20000).
Step 6: Shikimate 3-phosphate <=> 5-O-(1-Carboxyvinyl)-3-phosphoshikimate. Phosphoenolpyruvate + Shikimate 3-phosphate <=> Orthophosphate + 5-O-(1-Carboxyvinyl)-3-phosphoshikimate (R03460, EC 2.5.1.19). Catalysed by 3-phosphoshikimate 1-carboxyvinyltransferase: LI64_07815.
Step 7: 5-O-(1-Carboxyvinyl)-3-phosphoshikimate <=> Chorismate. 5-O-(1-Carboxyvinyl)-3-phosphoshikimate <=> Chorismate + Orthophosphate (R01714, EC 4.2.3.5). Catalysed by chorismate synthase: LI64_15020.
